A KEGG organism pathway
Organism: Corynebacterium glutamicum ATCC 13032 (Kyowa Hakko) (Prokaryotes > Bacteria > Actinomycetota > Corynebacterium)
Genes are placed on KEGG's reference pathway by orthology. The organism may not use every step.

Interactions and regulation (reference wiring, genes placed by orthology)
Key: -> activation, -| inhibition, => induced expression, =| repressed expression, --- binding, -+- dissociation, ..> indirect effect, -/- lost interaction, ... state change.
Cgl1933 [ptsI] -> Cgl1937 [ptsH] (phosphorylation)
Cgl1937 [ptsH] -> Cgl2642 [scrA]; Cgl1360 [bglF]; the complex of Cgl3036 [ulaA] + Cgl3037 [ulaC] (phosphorylation)
Cgl1360 [bglF] is linked to Arbutin 6-phosphate/Salicin 6-phosphate (relation type not given)
Cgl2642 [scrA] is linked to Sucrose 6-phosphate (relation type not given)
The complex of Cgl3036 [ulaA] + Cgl3037 [ulaC] is linked to L-Ascorbate 6-phosphate (relation type not given)
Cgl1937 [ptsH] -> Cgl1936 [fruA] (phosphorylation)
Cgl1932 [fruK]/Cgl1935 [fruK] is linked to beta-D-Fructose 1,6-bisphosphate (relation type not given)
Sucrose is linked to Cgl2642 [scrA] (relation type not given)
Arbutin/Salicin is linked to Cgl1360 [bglF] (relation type not given)
Ascorbate is linked to the complex of Cgl3036 [ulaA] + Cgl3037 [ulaC] (relation type not given)

Genes
Cgl1932: 1-phosphofructokinase [K00882; EC 2.7.1.56]
Cgl1935: 1-phosphofructokinase [K00882; EC 2.7.1.56]
Cgl1360: beta-glucoside PTS system EIICBA component [K02757; EC 2.7.1.-]
Cgl1936: fructose PTS system EIIBC or EIIC component [K02770; EC 2.7.1.202]
Cgl1937: phosphocarrier protein HPr [K02784]
Cgl2642: sucrose PTS system EIIBCA or EIIBC component [K02810; EC 2.7.1.211]
Cgl3037: ascorbate PTS system EIIA or EIIAB component [K02821; EC 2.7.1.194]
Cgl3036: ascorbate PTS system EIIC component [K03475]
Cgl1933: phosphoenolpyruvate-protein phosphotransferase (PTS system enzyme I) [K08483; EC 2.7.3.9]

Name of this pathway: Phosphotransferase system (PTS) - Corynebacterium glutamicum ATCC 13032 (Kyowa Hakko)
KEGG pathway cgl02060
Class: Environmental Information Processing > Membrane transport
